Cardiolipin Biosynthesis CL(10:0/13:0/18:0/i-21:0) (PW178789)

Organism: Homo sapiens
Category: Metabolic

Summary:
Cardiolipin (CL) is an important component of the inner mitochondrial membrane where it constitutes about 20% of the total lipid composition. It is essential for the optimal function of numerous enzymes that are involved in mitochondrial energy metabolism (Wikipedia). Cardiolipin biosynthesis occurs mainly in the mitochondria, but there also exists an alternative synthesis route for CDP-diacylglycerol that takes place in the endoplasmic reticulum. This second route may supplement this pathway. All membrane-localized enzymes are coloured dark green in the image. First, dihydroxyacetone phosphate (or glycerone phosphate) from glycolysis is used by the cytosolic enzyme glycerol-3-phosphate dehydrogenase [NAD(+)] to synthesize sn-glycerol 3-phosphate. Second, the mitochondrial outer membrane enzyme glycerol-3-phosphate acyltransferase esterifies an acyl-group to the sn-1 position of sn-glycerol 3-phosphate to form 1-acyl-sn-glycerol 3-phosphate (lysophosphatidic acid or LPA). Third, the enzyme 1-acyl-sn-glycerol-3-phosphate acyltransferase converts LPA into phosphatidic acid (PA or 1,2-diacyl-sn-glycerol 3-phosphate) by esterifying an acyl-group to the sn-2 position of the glycerol backbone. PA is then transferred to the inner mitochondrial membrane to continue cardiolipin synthesis. Fourth, magnesium-dependent phosphatidate cytidylyltransferase catalyzes the conversion of PA into CDP-diacylglycerol. Fifth, CDP-diacylglycerol--glycerol-3-phosphate 3-phosphatidyltransferase synthesizes phosphatidylglycerophosphate (PGP). Sixth, phosphatidylglycerophosphatase and protein-tyrosine phosphatase dephosphorylates PGP to form phosphatidylglycerol (PG). Last, cardiolipin synthase catalyzes the synthesis of cardiolipin by transferring a phosphatidyl group from a second CDP-diacylglycerol to PG. It requires a divalent metal cation cofactor.

References:
PMID 16678169, PMID 21173190, PMID 22409430, PMID 18238778